Gut microbiome atlas model msp_0202: Sulfur metabolism
Organism: [Acinetobacter] sp. N54.MGS-139 / Proteobacteria bacterium CAG:139 (metagenomic species pangenome msp_0202)
3 reactions.
The model file names no subsystems; reactions are grouped by the subsystem or pathway that their identifiers have in BiGG, VMH, KEGG or MetaCyc, so a group may be only a fragment of its pathway.

1. Sulfur:oxygen oxidoreductase, EC 1.13.11.18
   H2O + O2 + S -> H+ + Sulfite  (cytosol)

2. Sulfite:ferricytochrome-c oxidoreductase, EC 1.8.2.1
   H2O + Sulfite + 2 Cytochrome c3+ -> Sulfate + 3 H+ + 2 Cytochrome c2+  (cytosol)

3. thiosulfate:cyanide sulfurtranserase, EC 2.8.1.1
   Sulfite + Thiocyanate -> HCN + H2S2O3  (cytosol)